AGORA2 Enterococcus faecalis B1249: NAD metabolism
Organism: Enterococcus faecalis B1249
11 reactions and 9 genes.

1. NAD Kinase (NADK), EC 2.7.1.23
   ATP + NAD+ => ADP + H+ + NADP+  (cytosol)
   Genes: SO3_RS18765

2. NAD kinase (dTTP) (NADK2), EC 2.7.1.23
   dTTP + NAD+ => dTDP + H+ + NADP+  (cytosol)
   Genes: SO3_RS18765

3. NADH peroxidase (NPR)
   Hydrogen peroxide + H+ + NADH => 2 H2O + NAD+  (cytosol)
   Genes: SO3_RS15655

4. Purine-Nucleoside Phosphorylase (PNP), EC 2.4.2.-, 2.4.2.1
   phosphate + N-Ribosylnicotinamide <=> H+ + Nicotinamide + alpha-D-Ribose 1-phosphate  (cytosol)
   Genes: (SO3_RS06485 or SO3_RS06490) or SO3_RS06485

5. nicotinamidase (NNAM), EC 3.5.1.19
   H2O + Nicotinamide => Nicotinate + Ammonium  (cytosol)
   Genes: SO3_RS05125

6. NAPRTase (NAPRT), EC 2.4.2.11
   H+ + Nicotinate + 5-Phospho-alpha-D-ribose 1-diphosphate => Nicotinate D-ribonucleotide + Diphosphate  (cytosol)
   Genes: SO3_RS18565

7. Nicotinate-Nucleotide Adenylyltransferase (NNATr), EC 2.7.7.1, 2.7.7.18
   ATP + H+ + Nicotinate D-ribonucleotide => Deamino-NAD+ + Diphosphate  (cytosol)
   Genes: 1157380.3.2953_4.peg

8. NAD synthase (nh3) (NADS1), EC 6.3.1.5, 6.3.5.1
   ATP + Deamino-NAD+ + Ammonium => AMP + H+ + NAD+ + Diphosphate  (cytosol)
   Genes: 1157380.3.2725.peg

9. Nicotinate-nucleotide dimethylbenzimidazole phosphoribosyltransferase (NNDMBRT), EC 2.4.2.21
   5,6-Dimethylbenzimidazole + Nicotinate D-ribonucleotide => N1-(5-Phospho-alpha-D-ribosyl)-5,6-dimethylbenzimidazole + H+ + Nicotinate  (cytosol)

10. nucleotide phosphatase (NP1_r), EC 2.4.2.1
   H+ + Nicotinate + alpha-D-Ribose 1-phosphate <=> Nicotinate D-ribonucleoside + phosphate  (cytosol)
   Genes: SO3_RS06485 or SO3_RS06490

11. Nicotinate D-Ribonucleotide Phosphohydrolase (NT5C), EC 3.1.3.-, 3.1.3.5
   H2O + Nicotinate D-ribonucleotide => Nicotinate D-ribonucleoside + phosphate  (cytosol)
   Genes: SO3_RS06105

Genes: SO3_RS18765, 1157380.3.2725.peg, SO3_RS18565, SO3_RS05125, 1157380.3.2953_4.peg, SO3_RS06485, SO3_RS06490, SO3_RS15655, SO3_RS06105